Lactobacillus plantarum strain FBR5 (Tjmoutinho/Lactobacillus): Exchange and demand reactions
Organism: Lactiplantibacillus plantarum
101 reactions.

Boundary reactions, extracellular, both ways: H+; L-methionine R-oxide; Pb; Glycine; L-alanylglycine; ala-L-Thr-L; ala-L-glu-L; Salicin; Cd2+; GLUM; D-Fructose; Glycerol-3-phosphate; H2O; L-Glutamate; Na+; Cu2+; L-Arabinose; D-Mannitol; Cys-Gly; GLCN; NH3; Fe2+; Maltose; Glycerol; Gly-Met; Phosphate; L-Methionine; Choline sulfate; Zn2+; Choline; ala-L-asp-L; Sucrose; Dulcose; Gly-Phe; D-Serine; L-Serine; Xylose; Ferrichrome; D-Methionine; N-Acetyl-D-glucosamine; Butyro-betaine; Gly-Cys; Ursin; XAN; Gly-Gln; Allantoin; Riboflavin; Sorbitol; D-Alanine; Galactose; L-Malate; 2-Oxoglutarate; Cytosine; Mg; D-Mannose; Thiamin; L-Lactate; L-Lysine; BET; Gly-Tyr; fe3; Mn2+; Co2+; ARSENOBETAINE; L-Methionine S-oxide; Hg2+; Ala-Leu; gly-asp-L; D-Glucose; TRHL; D-Ribose; HYXN; crotonobetaine; gly-pro-L; Gly-Leu; BIOT; O2; gly-glu-L; Ala-Gln; Uracil; L-Glutamine; met-L-ala-L; gly-asn-L; K+; Ala-His; CELB; CO2; Ca2+; Folate; L-Isoleucine; ocdca; Lanosterol; Spermidine; L-Valine; Heme; Menaquinone 7; PAN; Nicotinamide ribonucleotide; Sulfate; Cl-.
Boundary reactions, cytosol, both ways: Biomass.